Folate transport and metabolism - Citrobacter sp. XT1-2-2
KEGG pathway cix04981
Organism: Citrobacter sp. XT1-2-2 (Prokaryotes > Bacteria > Enterobacteria > Citrobacter)
Derived from the reference map by orthology, which does not show that the pathway is active here.
Only part of this genome's gene assignments is listed here.
Class: Organismal Systems > Digestive system

## Genes
* folA (M4I31_19915): type 3 dihydrofolate reductase [K00287; EC 1.5.1.3]
* mmuM (M4I31_18150): homocysteine S-methyltransferase [K00547; EC 2.1.1.10]
* metH (M4I31_22275): methionine synthase [K00548; EC 2.1.1.13]
* thyA (M4I31_04540): thymidylate synthase [K00560; EC 2.1.1.45]
* glyA (M4I31_06380): serine hydroxymethyltransferase [K00600; EC 2.1.2.1]
* M4I31_04080: 5-formyltetrahydrofolate cyclo-ligase [K01934; EC 6.3.3.2]
